A KEGG organism pathway
Organism: Bacillus subtilis subsp. subtilis OH 131.1 (Prokaryotes > Bacteria > Bacilli > Bacillus)
Derived from the reference map by orthology, which does not show that the pathway is active here.

## Reactions
Propanoyl-CoA <=> Propenoyl-CoA. Electron-transferring flavoprotein + Propanoyl-CoA <=> Reduced electron-transferring flavoprotein + Propenoyl-CoA (R04432, EC 1.3.8.1). Catalysed by butyryl-CoA dehydrogenase: Q433_20440.
3-Oxopropanoate => Acetyl-CoA. 3-Oxopropanoate + CoA + NAD+ <=> Acetyl-CoA + CO2 + NADH + H+ (R00705, EC 1.2.1.18, 1.2.1.27). Catalysed by malonate-semialdehyde dehydrogenase (acetylating) / methylmalonate-semialdehyde dehydrogenase: Q433_21945.
3-Oxopropanoate => Acetyl-CoA. 3-Oxopropanoate + CoA + NADP+ <=> Acetyl-CoA + CO2 + NADPH + H+ (R00706, EC 1.2.1.18). Catalysed by malonate-semialdehyde dehydrogenase (acetylating) / methylmalonate-semialdehyde dehydrogenase: Q433_21945.
Propanoyl-CoA => (S)-Methylmalonyl-CoA. ATP + Propanoyl-CoA + HCO3- <=> ADP + Orthophosphate + (S)-Methylmalonyl-CoA (R01859, EC 6.4.1.3). Catalysed by propionyl-CoA carboxylase beta subunit: Q433_13075.
(S)-Methylmalonyl-CoA <=> (R)-Methylmalonyl-CoA. (R)-Methylmalonyl-CoA <=> (S)-Methylmalonyl-CoA (R02765, EC 5.1.99.1). Catalysed by methylmalonyl-CoA/ethylmalonyl-CoA epimerase: Q433_13080.
Oxaloacetate + Propanoyl-CoA <=> 2-Methylcitrate. 2-Methylcitrate + CoA <=> Propanoyl-CoA + Oxaloacetate + H2O (R00931, EC 2.3.3.5). Catalysed by 2-methylcitrate synthase: Q433_15785.
2-Methylcitrate => (Z)-But-2-ene-1,2,3-tricarboxylate. 2-Methylcitrate <=> (Z)-But-2-ene-1,2,3-tricarboxylate + H2O (R04424, EC 4.2.1.79). Catalysed by 2-methylcitrate dehydratase: prpD (Q433_13190).
(Z)-But-2-ene-1,2,3-tricarboxylate <=> (2S,3R)-3-Hydroxybutane-1,2,3-tricarboxylate. (2S,3R)-3-Hydroxybutane-1,2,3-tricarboxylate <=> (Z)-But-2-ene-1,2,3-tricarboxylate + H2O (R04425, EC 4.2.1.99). Catalysed by aconitate hydratase A / 2-methylisocitrate dehydratase: Q433_10630.
(2S,3R)-3-Hydroxybutane-1,2,3-tricarboxylate <=> Succinate. (2S,3R)-3-Hydroxybutane-1,2,3-tricarboxylate <=> Pyruvate + Succinate (R00409, EC 4.1.3.30). Catalysed by methylisocitrate lyase: Q433_13185.
Propanoyl-CoA <=> Propionyladenylate. Propionyladenylate + CoA <=> AMP + Propanoyl-CoA (R00926, EC 6.2.1.1). Catalysed by acetyl-CoA synthetase: Q433_16045, Q433_16120.
Propionyladenylate <=> Propanoate. ATP + Propanoate <=> Diphosphate + Propionyladenylate (R01354, EC 6.2.1.1). Catalysed by acetyl-CoA synthetase: Q433_16045, Q433_16120.
Propanoyl phosphate <=> Propanoyl-CoA. Propanoyl-CoA + Orthophosphate <=> Propanoyl phosphate + CoA (R00921, EC 2.3.1.8). Catalysed by phosphate acetyltransferase: eutD (Q433_20745).
Thiamin diphosphate + 2-Oxobutanoate => 2-(alpha-Hydroxypropyl)thiamine diphosphate. 2-Oxobutanoate + Thiamin diphosphate <=> 2-(alpha-Hydroxypropyl)thiamine diphosphate + CO2 (R10996, EC 1.2.4.4). Catalysed by 2-oxoisovalerate dehydrogenase E1 component subunit alpha: Q433_13150; 2-oxoisovalerate dehydrogenase E1 component subunit beta: Q433_13145.
2-(alpha-Hydroxypropyl)thiamine diphosphate + Enzyme N6-(lipoyl)lysine <=> Enzyme N6-(S-propyldihydrolipoyl)lysine + Thiamin diphosphate (R10997, EC 1.2.4.4). Catalysed by 2-oxoisovalerate dehydrogenase E1 component subunit alpha: Q433_13150; 2-oxoisovalerate dehydrogenase E1 component subunit beta: Q433_13145.
Enzyme N6-(S-propyldihydrolipoyl)lysine => Enzyme N6-(dihydrolipoyl)lysine + Propanoyl-CoA. Propanoyl-CoA + Enzyme N6-(dihydrolipoyl)lysine <=> CoA + Enzyme N6-(S-propyldihydrolipoyl)lysine (R10998, EC 2.3.1.168). Catalysed by 2-oxoisovalerate dehydrogenase E2 component (dihydrolipoyl transacylase): Q433_13140.
Enzyme N6-(dihydrolipoyl)lysine => Enzyme N6-(lipoyl)lysine. Enzyme N6-(dihydrolipoyl)lysine + NAD+ <=> Enzyme N6-(lipoyl)lysine + NADH + H+ (R07618, EC 1.8.1.4). Catalysed by dihydrolipoyl dehydrogenase: acoL (Q433_04560), Q433_08365, Q433_13155.
Propanoate <=> Propanoyl phosphate. ATP + Propanoate <=> ADP + Propanoyl phosphate (R01353, EC 2.7.2.1). Catalysed by acetate kinase: Q433_15990.
Propenoyl-CoA => Propanoyl-CoA. Propanoyl-CoA + NADP+ <=> Propenoyl-CoA + NADPH + H+ (R00919, EC 1.3.1.-). Catalysed by acrylyl-CoA reductase (NADPH): Q433_05840.
beta-Alanine <=> 3-Oxopropanoate. beta-Alanine + 2-Oxoglutarate <=> 3-Oxopropanoate + L-Glutamate (R00908, EC 2.6.1.19). Catalysed by 4-aminobutyrate aminotransferase / (S)-3-amino-2-methylpropionate transaminase / 5-aminovalerate transaminase: Q433_02320.
Acetyl-CoA => Malonyl-CoA. ATP + Acetyl-CoA + HCO3- <=> ADP + Orthophosphate + Malonyl-CoA (R00742, EC 6.4.1.2). Catalysed by acetyl-CoA carboxylase, biotin carboxylase subunit: Q433_10780, Q433_13325; acetyl-CoA carboxylase carboxyl transferase subunit alpha: Q433_15825; acetyl-CoA carboxylase carboxyl transferase subunit beta: Q433_15830; acetyl-CoA carboxylase biotin carboxyl carrier protein: Q433_10775, Q433_13330.
(S)-Methylmalonate semialdehyde => Propanoyl-CoA. (S)-Methylmalonate semialdehyde + CoA + NAD+ <=> Propanoyl-CoA + CO2 + NADH + H+ (R00935, EC 1.2.1.27). Catalysed by malonate-semialdehyde dehydrogenase (acetylating) / methylmalonate-semialdehyde dehydrogenase: Q433_21945.
Succinate <=> Succinyl-CoA. ATP + Succinate + CoA <=> ADP + Orthophosphate + Succinyl-CoA (R00405, EC 6.2.1.5). Catalysed by succinyl-CoA synthetase alpha subunit: Q433_09205; succinyl-CoA synthetase beta subunit: sucC (Q433_09200).
2-Hydroxybutanoic acid <=> 2-Oxobutanoate. 2-Hydroxybutanoic acid + NAD+ <=> 2-Oxobutanoate + NADH + H+ (R01000, EC 1.1.1.27). Catalysed by L-lactate dehydrogenase: ldh (Q433_01845).
Glycerone phosphate => Methylglyoxal. Glycerone phosphate <=> Methylglyoxal + Orthophosphate (R01016, EC 4.2.3.3). Catalysed by methylglyoxal synthase: Q433_12250.
(S)-Lactaldehyde <=> Methylglyoxal. (S)-Lactaldehyde + NADP+ <=> Methylglyoxal + NADPH + H+ (R02260, EC 1.1.1.283). Catalysed by methylglyoxal/glyoxal reductase: Q433_15730, Q433_18325.

## Compounds on the reference map, across all species
Acetyl-CoA; Oxaloacetate; Succinate; Thiamin diphosphate; Malonyl-CoA; Succinyl-CoA; beta-Alanine; Propanoyl-CoA; 2-Oxobutanoate; Glycerone phosphate; Propanoate; (S)-Lactate; 3-Oxopropanoate; (S)-Lactaldehyde; Propanal; Acrylic acid; Methylglyoxal; Propane-1,2-diol; (S)-Methylmalonyl-CoA; Propynoate; Lactoyl-CoA; Propenoyl-CoA; 3-Hydroxypropanoate; (R)-Methylmalonyl-CoA; Methylmalonate; 2-Methylcitrate; beta-Alanyl-CoA; Propanoyl phosphate; (Z)-But-2-ene-1,2,3-tricarboxylate; (2S,3R)-3-Hydroxybutane-1,2,3-tricarboxylate; Hydroxyacetone; 3-Hydroxypropionyl-CoA; Propane-1-ol; Propionyladenylate; 2-Hydroxybutanoic acid; 3-Oxopropionyl-CoA; (S)-Methylmalonate semialdehyde; Enzyme N6-(lipoyl)lysine; Enzyme N6-(dihydrolipoyl)lysine; 2-(alpha-Hydroxypropyl)thiamine diphosphate; Enzyme N6-(S-propyldihydrolipoyl)lysine; 2-Methyl-trans-aconitate

This pathway is Propanoate metabolism - Bacillus subtilis subsp. subtilis OH 131.1.
KEGG pathway bsus00640
Class: Metabolism > Carbohydrate metabolism

## Modules complete in this genome
Methylcitrate cycle (M00982)

## Related pathways
Glycolysis / Gluconeogenesis; Citrate cycle (TCA cycle); Glycine, serine and threonine metabolism; Cysteine and methionine metabolism; Valine, leucine and isoleucine degradation; beta-Alanine metabolism; Pyruvate metabolism; C5-Branched dibasic acid metabolism; Pantothenate and CoA biosynthesis
